SLIME reaction in Saccharomyces cerevisiae S288C (part 2 of 2)
Subsystem of RBA model of TFA model of The Consensus Genome-Scale Metabolic Model of Yeast (SchubertP/DeleteriousGenes), a genome-scale metabolic model of Saccharomyces cerevisiae S288C. It holds 199 reactions.

- mannosylinositol phosphorylceramide C (C26) [Golgi] → 1.11646 mannosylinositol phosphorylceramide backbone [Golgi] + 0.284483 C18:0 chain [cytoplasm] + 0.396698 C26:0 chain [cytoplasm]. mannosylinositol phosphorylceramide C (C26) [Golgi] SLIME rxn, no gene assigned.
- mannosylinositol phosphorylceramide D (C24) [Golgi] → 1.1044 mannosylinositol phosphorylceramide backbone [Golgi] + 0.284483 C18:0 chain [cytoplasm] + 0.368644 C24:0 chain [cytoplasm]. mannosylinositol phosphorylceramide D (C24) [Golgi] SLIME rxn, no gene assigned.
- mannosylinositol phosphorylceramide D (C26) [Golgi] → 1.13246 mannosylinositol phosphorylceramide backbone [Golgi] + 0.284483 C18:0 chain [cytoplasm] + 0.396698 C26:0 chain [cytoplasm]. mannosylinositol phosphorylceramide D (C26) [Golgi] SLIME rxn, no gene assigned.
- mannosylinositol phosphorylceramide B' (C24) [Golgi] → 1.07241 mannosylinositol phosphorylceramide backbone [Golgi] + 0.284483 C18:0 chain [cytoplasm] + 0.368644 C24:0 chain [cytoplasm]. mannosylinositol phosphorylceramide B' (C24) [Golgi] SLIME rxn, no gene assigned.
- mannosylinositol phosphorylceramide B' (C26) [Golgi] → 1.10046 mannosylinositol phosphorylceramide backbone [Golgi] + 0.284483 C18:0 chain [cytoplasm] + 0.396698 C26:0 chain [cytoplasm]. mannosylinositol phosphorylceramide B' (C26) [Golgi] SLIME rxn, no gene assigned.
- H+ + stearate → 0.283475 fatty acid backbone + 0.284483 C18:0 chain in the cytoplasm. stearate [cytoplasm] SLIME rxn, no gene assigned.
- H+ + oleate → 0.281459 fatty acid backbone + 0.282467 C18:1 chain in the cytoplasm. oleate [cytoplasm] SLIME rxn, no gene assigned.
- phosphatidate (1-16:0, 2-16:1) [endoplasmic reticulum membrane] → 0.64487 phosphatidate backbone [endoplasmic reticulum membrane] + 0.256429 C16:0 chain [cytoplasm] + 0.254413 C16:1 chain [cytoplasm]. phosphatidate (1-16:0, 2-16:1) [endoplasmic reticulum membrane] SLIME rxn, no gene assigned.
- phosphatidate (1-16:0, 2-18:1) [endoplasmic reticulum membrane] → 0.67494 phosphatidate backbone [endoplasmic reticulum membrane] + 0.256429 C16:0 chain [cytoplasm] + 0.282467 C18:1 chain [cytoplasm]. phosphatidate (1-16:0, 2-18:1) [endoplasmic reticulum membrane] SLIME rxn, no gene assigned.
- phosphatidate (1-16:1, 2-16:1) [endoplasmic reticulum membrane] → 0.64487 phosphatidate backbone [endoplasmic reticulum membrane] + 0.508826 C16:1 chain [cytoplasm]. phosphatidate (1-16:1, 2-16:1) [endoplasmic reticulum membrane] SLIME rxn, no gene assigned.
- phosphatidate (1-16:1, 2-18:1) [endoplasmic reticulum membrane] → 0.672924 phosphatidate backbone [endoplasmic reticulum membrane] + 0.254413 C16:1 chain [cytoplasm] + 0.282467 C18:1 chain [cytoplasm]. phosphatidate (1-16:1, 2-18:1) [endoplasmic reticulum membrane] SLIME rxn, no gene assigned.
- phosphatidate (1-18:0, 2-16:1) [endoplasmic reticulum membrane] → 0.67494 phosphatidate backbone [endoplasmic reticulum membrane] + 0.254413 C16:1 chain [cytoplasm] + 0.284483 C18:0 chain [cytoplasm]. phosphatidate (1-18:0, 2-16:1) [endoplasmic reticulum membrane] SLIME rxn, no gene assigned.
- phosphatidate (1-18:0, 2-18:1) [endoplasmic reticulum membrane] → 0.702993 phosphatidate backbone [endoplasmic reticulum membrane] + 0.284483 C18:0 chain [cytoplasm] + 0.282467 C18:1 chain [cytoplasm]. phosphatidate (1-18:0, 2-18:1) [endoplasmic reticulum membrane] SLIME rxn, no gene assigned.
- phosphatidate (1-18:1, 2-16:1) [endoplasmic reticulum membrane] → 0.672924 phosphatidate backbone [endoplasmic reticulum membrane] + 0.254413 C16:1 chain [cytoplasm] + 0.282467 C18:1 chain [cytoplasm]. phosphatidate (1-18:1, 2-16:1) [endoplasmic reticulum membrane] SLIME rxn, no gene assigned.
- phosphatidate (1-18:1, 2-18:1) [endoplasmic reticulum membrane] → 0.700978 phosphatidate backbone [endoplasmic reticulum membrane] + 0.564934 C18:1 chain [cytoplasm]. phosphatidate (1-18:1, 2-18:1) [endoplasmic reticulum membrane] SLIME rxn, no gene assigned.
- 1-phosphatidyl-1D-myo-inositol (1-16:0, 2-16:1) → 0.809028 1-phosphatidyl-1D-myo-inositol backbone + 0.256429 C16:0 chain + 0.254413 C16:1 chain in the cytoplasm. 1-phosphatidyl-1D-myo-inositol (1-16:0, 2-16:1) [cytoplasm] SLIME rxn, no gene assigned.
- 1-phosphatidyl-1D-myo-inositol (1-16:0, 2-18:1) → 0.837082 1-phosphatidyl-1D-myo-inositol backbone + 0.256429 C16:0 chain + 0.282467 C18:1 chain in the cytoplasm. 1-phosphatidyl-1D-myo-inositol (1-16:0, 2-18:1) [cytoplasm] SLIME rxn, no gene assigned.
- 1-phosphatidyl-1D-myo-inositol (1-16:1, 2-16:1) → 0.807012 1-phosphatidyl-1D-myo-inositol backbone + 0.508826 C16:1 chain in the cytoplasm. 1-phosphatidyl-1D-myo-inositol (1-16:1, 2-16:1) [cytoplasm] SLIME rxn, no gene assigned.
- 1-phosphatidyl-1D-myo-inositol (1-16:1, 2-18:1) → 0.835066 1-phosphatidyl-1D-myo-inositol backbone + 0.254413 C16:1 chain + 0.282467 C18:1 chain in the cytoplasm. 1-phosphatidyl-1D-myo-inositol (1-16:1, 2-18:1) [cytoplasm] SLIME rxn, no gene assigned.
- 1-phosphatidyl-1D-myo-inositol (1-18:0, 2-16:1) → 0.837082 1-phosphatidyl-1D-myo-inositol backbone + 0.254413 C16:1 chain + 0.284483 C18:0 chain in the cytoplasm. 1-phosphatidyl-1D-myo-inositol (1-18:0, 2-16:1) [cytoplasm] SLIME rxn, no gene assigned.
- 1-phosphatidyl-1D-myo-inositol (1-18:0, 2-18:1) → 0.865136 1-phosphatidyl-1D-myo-inositol backbone + 0.284483 C18:0 chain + 0.282467 C18:1 chain in the cytoplasm. 1-phosphatidyl-1D-myo-inositol (1-18:0, 2-18:1) [cytoplasm] SLIME rxn, no gene assigned.
- 1-phosphatidyl-1D-myo-inositol (1-18:1, 2-16:1) → 0.835066 1-phosphatidyl-1D-myo-inositol backbone + 0.254413 C16:1 chain + 0.282467 C18:1 chain in the cytoplasm. 1-phosphatidyl-1D-myo-inositol (1-18:1, 2-16:1) [cytoplasm] SLIME rxn, no gene assigned.
- 1-phosphatidyl-1D-myo-inositol (1-18:1, 2-18:1) → 0.86312 1-phosphatidyl-1D-myo-inositol backbone + 0.564934 C18:1 chain in the cytoplasm. 1-phosphatidyl-1D-myo-inositol (1-18:1, 2-18:1) [cytoplasm] SLIME rxn, no gene assigned.
- phosphatidylcholine (1-16:0, 2-16:1) [endoplasmic reticulum membrane] → 0.732035 phosphatidylcholine backbone [endoplasmic reticulum membrane] + 0.256429 C16:0 chain [cytoplasm] + 0.254413 C16:1 chain [cytoplasm]. phosphatidylcholine (1-16:0, 2-16:1) [endoplasmic reticulum membrane] SLIME rxn, no gene assigned.
- phosphatidylcholine (1-16:0, 2-18:1) [endoplasmic reticulum membrane] → 0.760089 phosphatidylcholine backbone [endoplasmic reticulum membrane] + 0.256429 C16:0 chain [cytoplasm] + 0.282467 C18:1 chain [cytoplasm]. phosphatidylcholine (1-16:0, 2-18:1) [endoplasmic reticulum membrane] SLIME rxn, no gene assigned.
- phosphatidylcholine (1-16:1, 2-16:1) [endoplasmic reticulum membrane] → 0.730019 phosphatidylcholine backbone [endoplasmic reticulum membrane] + 0.508826 C16:1 chain [cytoplasm]. phosphatidylcholine (1-16:1, 2-16:1) [endoplasmic reticulum membrane] SLIME rxn, no gene assigned.
- phosphatidylcholine (1-16:1, 2-18:1) [endoplasmic reticulum membrane] → 0.758073 phosphatidylcholine backbone [endoplasmic reticulum membrane] + 0.254413 C16:1 chain [cytoplasm] + 0.282467 C18:1 chain [cytoplasm]. phosphatidylcholine (1-16:1, 2-18:1) [endoplasmic reticulum membrane] SLIME rxn, no gene assigned.
- phosphatidylcholine (1-18:0, 2-16:1) [endoplasmic reticulum membrane] → 0.744089 phosphatidylcholine backbone [endoplasmic reticulum membrane] + 0.254413 C16:1 chain [cytoplasm] + 0.284483 C18:0 chain [cytoplasm]. phosphatidylcholine (1-18:0, 2-16:1) [endoplasmic reticulum membrane] SLIME rxn, no gene assigned.
- phosphatidylcholine (1-18:0, 2-18:1) [endoplasmic reticulum membrane] → 0.772143 phosphatidylcholine backbone [endoplasmic reticulum membrane] + 0.284483 C18:0 chain [cytoplasm] + 0.282467 C18:1 chain [cytoplasm]. phosphatidylcholine (1-18:0, 2-18:1) [endoplasmic reticulum membrane] SLIME rxn, no gene assigned.
- phosphatidylcholine (1-18:1, 2-16:1) [endoplasmic reticulum membrane] → 0.742074 phosphatidylcholine backbone [endoplasmic reticulum membrane] + 0.254413 C16:1 chain [cytoplasm] + 0.282467 C18:1 chain [cytoplasm]. phosphatidylcholine (1-18:1, 2-16:1) [endoplasmic reticulum membrane] SLIME rxn, no gene assigned.
- phosphatidylcholine (1-18:1, 2-18:1) [endoplasmic reticulum membrane] → 0.770127 phosphatidylcholine backbone [endoplasmic reticulum membrane] + 0.564934 C18:1 chain [cytoplasm]. phosphatidylcholine (1-18:1, 2-18:1) [endoplasmic reticulum membrane] SLIME rxn, no gene assigned.
- phosphatidylethanolamine (1-16:0, 2-16:1) [endoplasmic reticulum membrane] → 0.689954 phosphatidylethanolamine backbone [endoplasmic reticulum membrane] + 0.256429 C16:0 chain [cytoplasm] + 0.254413 C16:1 chain [cytoplasm]. phosphatidylethanolamine (1-16:0, 2-16:1) [endoplasmic reticulum membrane] SLIME rxn, no gene assigned.
- phosphatidylethanolamine (1-16:0, 2-18:1) [endoplasmic reticulum membrane] → 0.718008 phosphatidylethanolamine backbone [endoplasmic reticulum membrane] + 0.256429 C16:0 chain [cytoplasm] + 0.282467 C18:1 chain [cytoplasm]. phosphatidylethanolamine (1-16:0, 2-18:1) [endoplasmic reticulum membrane] SLIME rxn, no gene assigned.
- phosphatidylethanolamine (1-16:1, 2-16:1) [endoplasmic reticulum membrane] → 0.687939 phosphatidylethanolamine backbone [endoplasmic reticulum membrane] + 0.508826 C16:1 chain [cytoplasm]. phosphatidylethanolamine (1-16:1, 2-16:1) [endoplasmic reticulum membrane] SLIME rxn, no gene assigned.
- phosphatidylethanolamine (1-16:1, 2-18:1) [endoplasmic reticulum membrane] → 0.715992 phosphatidylethanolamine backbone [endoplasmic reticulum membrane] + 0.254413 C16:1 chain [cytoplasm] + 0.282467 C18:1 chain [cytoplasm]. phosphatidylethanolamine (1-16:1, 2-18:1) [endoplasmic reticulum membrane] SLIME rxn, no gene assigned.
- phosphatidylethanolamine (1-18:0, 2-16:1) [endoplasmic reticulum membrane] → 0.718008 phosphatidylethanolamine backbone [endoplasmic reticulum membrane] + 0.254413 C16:1 chain [cytoplasm] + 0.284483 C18:0 chain [cytoplasm]. phosphatidylethanolamine (1-18:0, 2-16:1) [endoplasmic reticulum membrane] SLIME rxn, no gene assigned.
- phosphatidylethanolamine (1-18:0, 2-18:1) [endoplasmic reticulum membrane] → 0.746062 phosphatidylethanolamine backbone [endoplasmic reticulum membrane] + 0.284483 C18:0 chain [cytoplasm] + 0.282467 C18:1 chain [cytoplasm]. phosphatidylethanolamine (1-18:0, 2-18:1) [endoplasmic reticulum membrane] SLIME rxn, no gene assigned.
- phosphatidylethanolamine (1-18:1, 2-16:1) [endoplasmic reticulum membrane] → 0.715992 phosphatidylethanolamine backbone [endoplasmic reticulum membrane] + 0.254413 C16:1 chain [cytoplasm] + 0.282467 C18:1 chain [cytoplasm]. phosphatidylethanolamine (1-18:1, 2-16:1) [endoplasmic reticulum membrane] SLIME rxn, no gene assigned.
- phosphatidylethanolamine (1-18:1, 2-18:1) [endoplasmic reticulum membrane] → 0.744046 phosphatidylethanolamine backbone [endoplasmic reticulum membrane] + 0.564934 C18:1 chain [cytoplasm]. phosphatidylethanolamine (1-18:1, 2-18:1) [endoplasmic reticulum membrane] SLIME rxn, no gene assigned.
- phosphatidylglycerol (1-16:0, 2-16:1) [mitochondrial membrane] → 0.720965 phosphatidylglycerol backbone [mitochondrial membrane] + 0.256429 C16:0 chain [cytoplasm] + 0.254413 C16:1 chain [cytoplasm]. phosphatidylglycerol (1-16:0, 2-16:1) [mitochondrial membrane] SLIME rxn, no gene assigned.
- phosphatidylglycerol (1-16:0, 2-18:1) [mitochondrial membrane] → 0.749019 phosphatidylglycerol backbone [mitochondrial membrane] + 0.256429 C16:0 chain [cytoplasm] + 0.282467 C18:1 chain [cytoplasm]. phosphatidylglycerol (1-16:0, 2-18:1) [mitochondrial membrane] SLIME rxn, no gene assigned.
- phosphatidylglycerol (1-16:1, 2-16:1) [mitochondrial membrane] → 0.71895 phosphatidylglycerol backbone [mitochondrial membrane] + 0.508826 C16:1 chain [cytoplasm]. phosphatidylglycerol (1-16:1, 2-16:1) [mitochondrial membrane] SLIME rxn, no gene assigned.
- phosphatidylglycerol (1-16:1, 2-18:1) [mitochondrial membrane] → 0.747003 phosphatidylglycerol backbone [mitochondrial membrane] + 0.254413 C16:1 chain [cytoplasm] + 0.282467 C18:1 chain [cytoplasm]. phosphatidylglycerol (1-16:1, 2-18:1) [mitochondrial membrane] SLIME rxn, no gene assigned.
- phosphatidylglycerol (1-18:0, 2-16:1) [mitochondrial membrane] → 0.749019 phosphatidylglycerol backbone [mitochondrial membrane] + 0.254413 C16:1 chain [cytoplasm] + 0.284483 C18:0 chain [cytoplasm]. phosphatidylglycerol (1-18:0, 2-16:1) [mitochondrial membrane] SLIME rxn, no gene assigned.
- phosphatidylglycerol (1-18:1, 2-16:1) [mitochondrial membrane] → 0.747003 phosphatidylglycerol backbone [mitochondrial membrane] + 0.254413 C16:1 chain [cytoplasm] + 0.282467 C18:1 chain [cytoplasm]. phosphatidylglycerol (1-18:1, 2-16:1) [mitochondrial membrane] SLIME rxn, no gene assigned.
- phosphatidyl-L-serine (1-16:0, 2-16:1) [endoplasmic reticulum membrane] → 0.733964 phosphatidyl-L-serine backbone [endoplasmic reticulum membrane] + 0.256429 C16:0 chain [cytoplasm] + 0.254413 C16:1 chain [cytoplasm]. phosphatidyl-L-serine (1-16:0, 2-16:1) [endoplasmic reticulum membrane] SLIME rxn, no gene assigned.
- phosphatidyl-L-serine (1-16:0, 2-18:1) [endoplasmic reticulum membrane] → 0.762018 phosphatidyl-L-serine backbone [endoplasmic reticulum membrane] + 0.256429 C16:0 chain [cytoplasm] + 0.282467 C18:1 chain [cytoplasm]. phosphatidyl-L-serine (1-16:0, 2-18:1) [endoplasmic reticulum membrane] SLIME rxn, no gene assigned.
- phosphatidyl-L-serine (1-16:1, 2-16:1) [endoplasmic reticulum membrane] → 0.731948 phosphatidyl-L-serine backbone [endoplasmic reticulum membrane] + 0.508826 C16:1 chain [cytoplasm]. phosphatidyl-L-serine (1-16:1, 2-16:1) [endoplasmic reticulum membrane] SLIME rxn, no gene assigned.
- phosphatidyl-L-serine (1-16:1, 2-18:1) [endoplasmic reticulum membrane] → 0.760002 phosphatidyl-L-serine backbone [endoplasmic reticulum membrane] + 0.254413 C16:1 chain [cytoplasm] + 0.282467 C18:1 chain [cytoplasm]. phosphatidyl-L-serine (1-16:1, 2-18:1) [endoplasmic reticulum membrane] SLIME rxn, no gene assigned.
- phosphatidyl-L-serine (1-18:0, 2-16:1) [endoplasmic reticulum membrane] → 0.762018 phosphatidyl-L-serine backbone [endoplasmic reticulum membrane] + 0.254413 C16:1 chain [cytoplasm] + 0.284483 C18:0 chain [cytoplasm]. phosphatidyl-L-serine (1-18:0, 2-16:1) [endoplasmic reticulum membrane] SLIME rxn, no gene assigned.
- phosphatidyl-L-serine (1-18:0, 2-18:1) [endoplasmic reticulum membrane] → 0.790072 phosphatidyl-L-serine backbone [endoplasmic reticulum membrane] + 0.284483 C18:0 chain [cytoplasm] + 0.282467 C18:1 chain [cytoplasm]. phosphatidyl-L-serine (1-18:0, 2-18:1) [endoplasmic reticulum membrane] SLIME rxn, no gene assigned.
- phosphatidyl-L-serine (1-18:1, 2-16:1) [endoplasmic reticulum membrane] → 0.760002 phosphatidyl-L-serine backbone [endoplasmic reticulum membrane] + 0.254413 C16:1 chain [cytoplasm] + 0.282467 C18:1 chain [cytoplasm]. phosphatidyl-L-serine (1-18:1, 2-16:1) [endoplasmic reticulum membrane] SLIME rxn, no gene assigned.
- phosphatidyl-L-serine (1-18:1, 2-18:1) [endoplasmic reticulum membrane] → 0.788056 phosphatidyl-L-serine backbone [endoplasmic reticulum membrane] + 0.564934 C18:1 chain [cytoplasm]. phosphatidyl-L-serine (1-18:1, 2-18:1) [endoplasmic reticulum membrane] SLIME rxn, no gene assigned.
- H+ [cytoplasm] + phytosphingosine 1-phosphate [endoplasmic reticulum] → 0.397493 long-chain base phosphate backbone [endoplasmic reticulum] + 0.284483 C18:0 chain [cytoplasm]. phytosphingosine 1-phosphate [endoplasmic reticulum] SLIME rxn, no gene assigned.
- phytosphingosine [endoplasmic reticulum] → H+ [cytoplasm] + 0.317513 long-chain base backbone [endoplasmic reticulum] + 0.284483 C18:0 chain [cytoplasm]. phytosphingosine [endoplasmic reticulum] SLIME rxn, no gene assigned.
- ergosteryl oleate [endoplasmic reticulum membrane] → 0.661108 ergosterol ester backbone [endoplasmic reticulum membrane] + 0.282467 C18:1 chain [cytoplasm]. ergosteryl oleate [endoplasmic reticulum membrane] SLIME rxn, no gene assigned.
- ergosteryl palmitoleate [endoplasmic reticulum membrane] → 0.633054 ergosterol ester backbone [endoplasmic reticulum membrane] + 0.254413 C16:1 chain [cytoplasm]. ergosteryl palmitoleate [endoplasmic reticulum membrane] SLIME rxn, no gene assigned.
- H+ [cytoplasm] + sphinganine 1-phosphate [endoplasmic reticulum] → 0.380485 long-chain base phosphate backbone [endoplasmic reticulum] + 0.284483 C18:0 chain [cytoplasm]. sphinganine 1-phosphate [endoplasmic reticulum] SLIME rxn, no gene assigned.
- sphinganine [endoplasmic reticulum] → H+ [cytoplasm] + 0.302521 long-chain base backbone [endoplasmic reticulum] + 0.284483 C18:0 chain [cytoplasm]. sphinganine [endoplasmic reticulum] SLIME rxn, no gene assigned.
- triglyceride (1-16:0, 2-16:1, 3-16:0) [endoplasmic reticulum membrane] → 0.80532 triglyceride backbone [endoplasmic reticulum membrane] + 0.512858 C16:0 chain [cytoplasm] + 0.254413 C16:1 chain [cytoplasm]. triglyceride (1-16:0, 2-16:1, 3-16:0) [endoplasmic reticulum membrane] SLIME rxn, no gene assigned.
- triglyceride (1-16:0, 2-16:1, 3-16:1) [endoplasmic reticulum membrane] → 0.803304 triglyceride backbone [endoplasmic reticulum membrane] + 0.256429 C16:0 chain [cytoplasm] + 0.508826 C16:1 chain [cytoplasm]. triglyceride (1-16:0, 2-16:1, 3-16:1) [endoplasmic reticulum membrane] SLIME rxn, no gene assigned.
- triglyceride (1-16:0, 2-16:1, 3-18:0) [endoplasmic reticulum membrane] → 0.833373 triglyceride backbone [endoplasmic reticulum membrane] + 0.256429 C16:0 chain [cytoplasm] + 0.254413 C16:1 chain [cytoplasm] + 0.284483 C18:0 chain [cytoplasm]. triglyceride (1-16:0, 2-16:1, 3-18:0) [endoplasmic reticulum membrane] SLIME rxn, no gene assigned.
- triglyceride (1-16:0, 2-16:1, 3-18:1) [endoplasmic reticulum membrane] → 0.831358 triglyceride backbone [endoplasmic reticulum membrane] + 0.256429 C16:0 chain [cytoplasm] + 0.254413 C16:1 chain [cytoplasm] + 0.282467 C18:1 chain [cytoplasm]. triglyceride (1-16:0, 2-16:1, 3-18:1) [endoplasmic reticulum membrane] SLIME rxn, no gene assigned.
- triglyceride (1-16:0, 2-18:1, 3-16:0) [endoplasmic reticulum membrane] → 0.833373 triglyceride backbone [endoplasmic reticulum membrane] + 0.512858 C16:0 chain [cytoplasm] + 0.282467 C18:1 chain [cytoplasm]. triglyceride (1-16:0, 2-18:1, 3-16:0) [endoplasmic reticulum membrane] SLIME rxn, no gene assigned.
- triglyceride (1-16:0, 2-18:1, 3-16:1) [endoplasmic reticulum membrane] → 0.831358 triglyceride backbone [endoplasmic reticulum membrane] + 0.256429 C16:0 chain [cytoplasm] + 0.254413 C16:1 chain [cytoplasm] + 0.282467 C18:1 chain [cytoplasm]. triglyceride (1-16:0, 2-18:1, 3-16:1) [endoplasmic reticulum membrane] SLIME rxn, no gene assigned.
- triglyceride (1-16:0, 2-18:1, 3-18:0) [endoplasmic reticulum membrane] → 0.861427 triglyceride backbone [endoplasmic reticulum membrane] + 0.256429 C16:0 chain [cytoplasm] + 0.284483 C18:0 chain [cytoplasm] + 0.282467 C18:1 chain [cytoplasm]. triglyceride (1-16:0, 2-18:1, 3-18:0) [endoplasmic reticulum membrane] SLIME rxn, no gene assigned.
- triglyceride (1-16:0, 2-18:1, 3-18:1) [endoplasmic reticulum membrane] → 0.859411 triglyceride backbone [endoplasmic reticulum membrane] + 0.256429 C16:0 chain [cytoplasm] + 0.564934 C18:1 chain [cytoplasm]. triglyceride (1-16:0, 2-18:1, 3-18:1) [endoplasmic reticulum membrane] SLIME rxn, no gene assigned.
- triglyceride (1-16:1, 2-16:1, 3-16:0) [endoplasmic reticulum membrane] → 0.803304 triglyceride backbone [endoplasmic reticulum membrane] + 0.256429 C16:0 chain [cytoplasm] + 0.508826 C16:1 chain [cytoplasm]. triglyceride (1-16:1, 2-16:1, 3-16:0) [endoplasmic reticulum membrane] SLIME rxn, no gene assigned.
- triglyceride (1-16:1, 2-16:1, 3-16:1) [endoplasmic reticulum membrane] → 0.801288 triglyceride backbone [endoplasmic reticulum membrane] + 0.763239 C16:1 chain [cytoplasm]. triglyceride (1-16:1, 2-16:1, 3-16:1) [endoplasmic reticulum membrane] SLIME rxn, no gene assigned.
- triglyceride (1-16:1, 2-16:1, 3-18:0) [endoplasmic reticulum membrane] → 0.831358 triglyceride backbone [endoplasmic reticulum membrane] + 0.508826 C16:1 chain [cytoplasm] + 0.284483 C18:0 chain [cytoplasm]. triglyceride (1-16:1, 2-16:1, 3-18:0) [endoplasmic reticulum membrane] SLIME rxn, no gene assigned.
- triglyceride (1-16:1, 2-16:1, 3-18:1) [endoplasmic reticulum membrane] → 0.829342 triglyceride backbone [endoplasmic reticulum membrane] + 0.508826 C16:1 chain [cytoplasm] + 0.282467 C18:1 chain [cytoplasm]. triglyceride (1-16:1, 2-16:1, 3-18:1) [endoplasmic reticulum membrane] SLIME rxn, no gene assigned.
- triglyceride (1-16:1, 2-18:1, 3-16:0) [endoplasmic reticulum membrane] → 0.831358 triglyceride backbone [endoplasmic reticulum membrane] + 0.256429 C16:0 chain [cytoplasm] + 0.254413 C16:1 chain [cytoplasm] + 0.282467 C18:1 chain [cytoplasm]. triglyceride (1-16:1, 2-18:1, 3-16:0) [endoplasmic reticulum membrane] SLIME rxn, no gene assigned.
- triglyceride (1-16:1, 2-18:1, 3-16:1) [endoplasmic reticulum membrane] → 0.829342 triglyceride backbone [endoplasmic reticulum membrane] + 0.508826 C16:1 chain [cytoplasm] + 0.282467 C18:1 chain [cytoplasm]. triglyceride (1-16:1, 2-18:1, 3-16:1) [endoplasmic reticulum membrane] SLIME rxn, no gene assigned.
- triglyceride (1-16:1, 2-18:1, 3-18:0) [endoplasmic reticulum membrane] → 0.859411 triglyceride backbone [endoplasmic reticulum membrane] + 0.254413 C16:1 chain [cytoplasm] + 0.284483 C18:0 chain [cytoplasm] + 0.282467 C18:1 chain [cytoplasm]. triglyceride (1-16:1, 2-18:1, 3-18:0) [endoplasmic reticulum membrane] SLIME rxn, no gene assigned.
- triglyceride (1-16:1, 2-18:1, 3-18:1) [endoplasmic reticulum membrane] → 0.857395 triglyceride backbone [endoplasmic reticulum membrane] + 0.254413 C16:1 chain [cytoplasm] + 0.564934 C18:1 chain [cytoplasm]. triglyceride (1-16:1, 2-18:1, 3-18:1) [endoplasmic reticulum membrane] SLIME rxn, no gene assigned.
- triglyceride (1-18:0, 2-16:1, 3-16:0) [endoplasmic reticulum membrane] → 0.833373 triglyceride backbone [endoplasmic reticulum membrane] + 0.256429 C16:0 chain [cytoplasm] + 0.254413 C16:1 chain [cytoplasm] + 0.284483 C18:0 chain [cytoplasm]. triglyceride (1-18:0, 2-16:1, 3-16:0) [endoplasmic reticulum membrane] SLIME rxn, no gene assigned.
- triglyceride (1-18:0, 2-16:1, 3-16:1) [endoplasmic reticulum membrane] → 0.831358 triglyceride backbone [endoplasmic reticulum membrane] + 0.508826 C16:1 chain [cytoplasm] + 0.284483 C18:0 chain [cytoplasm]. triglyceride (1-18:0, 2-16:1, 3-16:1) [endoplasmic reticulum membrane] SLIME rxn, no gene assigned.
- triglyceride (1-18:0, 2-16:1, 3-18:0) [endoplasmic reticulum membrane] → 0.861427 triglyceride backbone [endoplasmic reticulum membrane] + 0.254413 C16:1 chain [cytoplasm] + 0.568965 C18:0 chain [cytoplasm]. triglyceride (1-18:0, 2-16:1, 3-18:0) [endoplasmic reticulum membrane] SLIME rxn, no gene assigned.
- triglyceride (1-18:0, 2-16:1, 3-18:1) [endoplasmic reticulum membrane] → 0.859411 triglyceride backbone [endoplasmic reticulum membrane] + 0.254413 C16:1 chain [cytoplasm] + 0.284483 C18:0 chain [cytoplasm] + 0.282467 C18:1 chain [cytoplasm]. triglyceride (1-18:0, 2-16:1, 3-18:1) [endoplasmic reticulum membrane] SLIME rxn, no gene assigned.
- triglyceride (1-18:0, 2-18:1, 3-16:0) [endoplasmic reticulum membrane] → 0.861427 triglyceride backbone [endoplasmic reticulum membrane] + 0.256429 C16:0 chain [cytoplasm] + 0.284483 C18:0 chain [cytoplasm] + 0.282467 C18:1 chain [cytoplasm]. triglyceride (1-18:0, 2-18:1, 3-16:0) [endoplasmic reticulum membrane] SLIME rxn, no gene assigned.
- triglyceride (1-18:0, 2-18:1, 3-16:1) [endoplasmic reticulum membrane] → 0.859411 triglyceride backbone [endoplasmic reticulum membrane] + 0.254413 C16:1 chain [cytoplasm] + 0.284483 C18:0 chain [cytoplasm] + 0.282467 C18:1 chain [cytoplasm]. triglyceride (1-18:0, 2-18:1, 3-16:1) [endoplasmic reticulum membrane] SLIME rxn, no gene assigned.
- triglyceride (1-18:0, 2-18:1, 3-18:0) [endoplasmic reticulum membrane] → 0.889481 triglyceride backbone [endoplasmic reticulum membrane] + 0.568965 C18:0 chain [cytoplasm] + 0.282467 C18:1 chain [cytoplasm]. triglyceride (1-18:0, 2-18:1, 3-18:0) [endoplasmic reticulum membrane] SLIME rxn, no gene assigned.
- triglyceride (1-18:0, 2-18:1, 3-18:1) [endoplasmic reticulum membrane] → 0.887465 triglyceride backbone [endoplasmic reticulum membrane] + 0.284483 C18:0 chain [cytoplasm] + 0.564934 C18:1 chain [cytoplasm]. triglyceride (1-18:0, 2-18:1, 3-18:1) [endoplasmic reticulum membrane] SLIME rxn, no gene assigned.
- triglyceride (1-18:1, 2-16:1, 3-16:0) [endoplasmic reticulum membrane] → 0.831358 triglyceride backbone [endoplasmic reticulum membrane] + 0.256429 C16:0 chain [cytoplasm] + 0.254413 C16:1 chain [cytoplasm] + 0.282467 C18:1 chain [cytoplasm]. triglyceride (1-18:1, 2-16:1, 3-16:0) [endoplasmic reticulum membrane] SLIME rxn, no gene assigned.
- triglyceride (1-18:1, 2-16:1, 3-16:1) [endoplasmic reticulum membrane] → 0.829342 triglyceride backbone [endoplasmic reticulum membrane] + 0.508826 C16:1 chain [cytoplasm] + 0.282467 C18:1 chain [cytoplasm]. triglyceride (1-18:1, 2-16:1, 3-16:1) [endoplasmic reticulum membrane] SLIME rxn, no gene assigned.
- triglyceride (1-18:1, 2-16:1, 3-18:0) [endoplasmic reticulum membrane] → 0.859411 triglyceride backbone [endoplasmic reticulum membrane] + 0.254413 C16:1 chain [cytoplasm] + 0.284483 C18:0 chain [cytoplasm] + 0.282467 C18:1 chain [cytoplasm]. triglyceride (1-18:1, 2-16:1, 3-18:0) [endoplasmic reticulum membrane] SLIME rxn, no gene assigned.
- triglyceride (1-18:1, 2-16:1, 3-18:1) [endoplasmic reticulum membrane] → 0.857395 triglyceride backbone [endoplasmic reticulum membrane] + 0.254413 C16:1 chain [cytoplasm] + 0.564934 C18:1 chain [cytoplasm]. triglyceride (1-18:1, 2-16:1, 3-18:1) [endoplasmic reticulum membrane] SLIME rxn, no gene assigned.
- triglyceride (1-18:1, 2-18:1, 3-16:0) [endoplasmic reticulum membrane] → 0.859411 triglyceride backbone [endoplasmic reticulum membrane] + 0.256429 C16:0 chain [cytoplasm] + 0.564934 C18:1 chain [cytoplasm]. triglyceride (1-18:1, 2-18:1, 3-16:0) [endoplasmic reticulum membrane] SLIME rxn, no gene assigned.
- triglyceride (1-18:1, 2-18:1, 3-16:1) [endoplasmic reticulum membrane] → 0.857395 triglyceride backbone [endoplasmic reticulum membrane] + 0.254413 C16:1 chain [cytoplasm] + 0.564934 C18:1 chain [cytoplasm]. triglyceride (1-18:1, 2-18:1, 3-16:1) [endoplasmic reticulum membrane] SLIME rxn, no gene assigned.
- triglyceride (1-18:1, 2-18:1, 3-18:0) [endoplasmic reticulum membrane] → 0.887465 triglyceride backbone [endoplasmic reticulum membrane] + 0.284483 C18:0 chain [cytoplasm] + 0.564934 C18:1 chain [cytoplasm]. triglyceride (1-18:1, 2-18:1, 3-18:0) [endoplasmic reticulum membrane] SLIME rxn, no gene assigned.
- triglyceride (1-18:1, 2-18:1, 3-18:1) [endoplasmic reticulum membrane] → 0.885449 triglyceride backbone [endoplasmic reticulum membrane] + 0.8474 C18:1 chain [cytoplasm]. triglyceride (1-18:1, 2-18:1, 3-18:1) [endoplasmic reticulum membrane] SLIME rxn, no gene assigned.
- protein → 0.0065 protein in the cytoplasm. protein SLIME rxn, no gene assigned.
- 0.0065 G01813 [endoplasmic reticulum] → protein N-glycosylated protein mass fraction [cell envelope]. N-glycosylated protein SLIME rxn, no gene assigned.
- 1-phosphatidyl-1D-myo-inositol 4-phosphate (1-16:0, 2-16:1) [cell envelope] → 0.256429 C16:0 chain [cytoplasm] + 0.254413 C16:1 chain [cytoplasm] + 0.888995 1-phosphatidyl-1D-myo-inositol 4-phosphate backbone mass fraction [cell envelope]. 1-phosphatidyl-1D-myo-inositol 4-phosphate (1-16:0, 2-16:1) SLIME rxn, no gene assigned.
- 1-phosphatidyl-1D-myo-inositol 4-phosphate (1-16:0, 2-16:1) [Golgi membrane] → 0.256429 C16:0 chain [cytoplasm] + 0.254413 C16:1 chain [cytoplasm] + 0.888995 1-phosphatidyl-1D-myo-inositol 4-phosphate backbone mass fraction [Golgi membrane]. 1-phosphatidyl-1D-myo-inositol 4-phosphate (1-16:0, 2-16:1) SLIME rxn, no gene assigned.
- 1-phosphatidyl-1D-myo-inositol 4,5-bisphosphate (1-16:0, 2-16:1) [cell envelope] → 0.256429 C16:0 chain [cytoplasm] + 0.254413 C16:1 chain [cytoplasm] + 0.968975 1-phosphatidyl-1D-myo-inositol 4,5-phosphate backbone mass fraction [cell envelope]. 1-phosphatidyl-1D-myo-inositol 4,5-phosphate (1-16:0, 2-16:1) SLIME rxn, no gene assigned.
- GDP-alpha-D-mannose → 0.603325 GDP-alpha-D-mannose mass fraction in the Golgi. GDP-alpha-D-mannose SLIME rxn, no gene assigned.
- dolichyl phosphate → 1.18988 dolichyl phosphate in the cytoplasm. dolichyl phosphate SLIME rxn, no gene assigned.
- 0.0065 GPI anchored protein (1 short and 1 long chain FAs) → GPI anchored protein (1 short and 1 long chain FAs) - protein mass fraction in the endoplasmic reticulum. GPI-anchored protein SLIME rxn, no gene assigned.